# Biosynthesis of secondary metabolites - Agathobacter rectalis ATCC 33656 (part 2 of 2)
KEGG pathway ere01110
Organism: Agathobacter rectalis ATCC 33656 (Prokaryotes > Bacteria > Clostridia > Agathobacter)
Genes are placed on KEGG's reference pathway by orthology. The organism may not use every step.

Further reactions:
  trans,trans-Farnesyl diphosphate <=> di-trans,poly-cis-Undecaprenyl diphosphate. trans,trans-Farnesyl diphosphate + 8 Isopentenyl diphosphate <=> di-trans,poly-cis-Undecaprenyl diphosphate + 8 Diphosphate (R06447, EC 2.5.1.31). Catalysed by undecaprenyl diphosphate synthase: EUBREC_1769.
  Acyl-carrier protein + Malonyl-CoA <=> Malonyl-[acyl-carrier protein]. Malonyl-CoA + Acyl-carrier protein <=> CoA + Malonyl-[acyl-carrier protein] (R01626, EC 2.3.1.39). Catalysed by [acyl-carrier-protein] S-malonyltransferase: EUBREC_3146.
  cis-beta-D-Glucosyl-2-hydroxycinnamate <=> cis-2-Hydroxycinnamate. cis-beta-D-Glucosyl-2-hydroxycinnamate + H2O <=> cis-2-Hydroxycinnamate + D-Glucose (R04998, EC 3.2.1.21). Catalysed by beta-glucosidase: EUBREC_1044, EUBREC_2820, EUBREC_2879.
  Malonyl-CoA <=> Dodecanoyl-[acyl-carrier protein]. Malonyl-CoA + Acetyl-CoA <=> Dodecanoyl-[acyl-carrier protein] (R11671). Catalysed by 3-oxoacyl-[acyl-carrier protein] reductase: EUBREC_2962, EUBREC_3145; [acyl-carrier-protein] S-malonyltransferase: EUBREC_3146.
  L-Aspartate <=> Oxaloacetate. L-Aspartate + 2-Oxoglutarate <=> Oxaloacetate + L-Glutamate (R00355, EC 2.6.1.1). Catalysed by aspartate aminotransferase: EUBREC_0560.
  Oxaloacetate <=> Phosphoenolpyruvate. ATP + Oxaloacetate <=> ADP + Phosphoenolpyruvate + CO2 (R00341, EC 4.1.1.49). Catalysed by phosphoenolpyruvate carboxykinase (ATP): EUBREC_2002.
  Glycerone phosphate <=> sn-Glycerol 1-phosphate. sn-Glycerol 1-phosphate + NAD+ <=> Glycerone phosphate + NADH + H+ (R05679, EC 1.1.1.261). Catalysed by glycerol-1-phosphate dehydrogenase [NAD(P)+]: EUBREC_2435.
  Glycerone phosphate <=> sn-Glycerol 1-phosphate. sn-Glycerol 1-phosphate + NADP+ <=> Glycerone phosphate + NADPH + H+ (R05680, EC 1.1.1.261). Catalysed by glycerol-1-phosphate dehydrogenase [NAD(P)+]: EUBREC_2435.
  Pyruvate <=> Phosphoenolpyruvate. ATP + Pyruvate <=> ADP + Phosphoenolpyruvate (R00200, EC 2.7.1.40). Catalysed by pyruvate kinase: EUBREC_3176.
  Pyruvate <=> Acetyl-CoA. 2 Reduced ferredoxin + Acetyl-CoA + CO2 + 2 H+ <=> 2 Oxidized ferredoxin + Pyruvate + CoA (R01196, EC 1.2.7.1). Catalysed by pyruvate-ferredoxin/flavodoxin oxidoreductase: EUBREC_1472.
  L-Tyrosine <=> 3-(4-Hydroxyphenyl)pyruvate. L-Tyrosine + 2-Oxoglutarate <=> 3-(4-Hydroxyphenyl)pyruvate + L-Glutamate (R00734, EC 2.6.1.1, 2.6.1.9). Catalysed by histidinol-phosphate aminotransferase: EUBREC_1390; aspartate aminotransferase: EUBREC_0560.
  Dimethylallyl diphosphate <=> tRNA containing 6-isopentenyladenosine. Dimethylallyl diphosphate + tRNA adenine <=> Diphosphate + tRNA containing 6-isopentenyladenosine (R01122, EC 2.5.1.75). Catalysed by tRNA dimethylallyltransferase: EUBREC_1748.
  Dimethylallyl diphosphate <=> 1-Hydroxy-2-methyl-2-butenyl 4-diphosphate. Dimethylallyl diphosphate + 2 Oxidized ferredoxin + H2O <=> 1-Hydroxy-2-methyl-2-butenyl 4-diphosphate + 2 Reduced ferredoxin + 2 H+ (R08210, EC 1.17.7.4). Catalysed by 4-hydroxy-3-methylbut-2-en-1-yl diphosphate reductase: EUBREC_1637.
  L-Valine <=> 3-Methyl-2-oxobutanoic acid. L-Valine + Pyruvate <=> 3-Methyl-2-oxobutanoic acid + L-Alanine (R01215, EC 2.6.1.66). Catalysed by alanine-synthesizing transaminase: EUBREC_1366.
  L-Glutamate <=> 2-Oxoglutarate. 2 L-Glutamate + NADP+ <=> L-Glutamine + 2-Oxoglutarate + NADPH + H+ (R00114, EC 1.4.1.13). Catalysed by glutamate synthase (NADPH) large chain: EUBREC_2274; glutamate synthase (NADPH) small chain: EUBREC_1829, EUBREC_2273.
  L-Glutamate <=> L-Glutamyl 5-phosphate. ATP + L-Glutamate <=> ADP + L-Glutamyl 5-phosphate (R00239, EC 2.7.2.11). Catalysed by glutamate 5-kinase: EUBREC_1648.
  L-Glutamate <=> N-Acetyl-L-glutamate. Acetyl-CoA + L-Glutamate <=> CoA + N-Acetyl-L-glutamate (R00259, EC 2.3.1.1). Catalysed by glutamate N-acetyltransferase / amino-acid N-acetyltransferase: EUBREC_1176; N-acetylglutamate synthase: EUBREC_1609.
  N-Acetyl-L-glutamate <=> N-Acetyl-L-glutamate 5-phosphate. ATP + N-Acetyl-L-glutamate <=> ADP + N-Acetyl-L-glutamate 5-phosphate (R02649, EC 2.7.2.8). Catalysed by acetylglutamate kinase: EUBREC_1610.
  3-Phospho-D-glycerate <=> 3-Phospho-D-glyceroyl phosphate. ATP + 3-Phospho-D-glycerate <=> ADP + 3-Phospho-D-glyceroyl phosphate (R01512, EC 2.7.2.3). Catalysed by phosphoglycerate kinase: EUBREC_1523.
  3-Phospho-D-glycerate <=> 3-Phosphonooxypyruvate. 3-Phospho-D-glycerate + NAD+ <=> 3-Phosphonooxypyruvate + NADH + H+ (R01513, EC 1.1.1.95). Catalysed by D-3-phosphoglycerate dehydrogenase / 2-oxoglutarate reductase: EUBREC_1207, EUBREC_1874.
  L-Serine <=> Pyruvate. L-Serine <=> Pyruvate + Ammonia (R00220, EC 4.3.1.19). Catalysed by threonine dehydratase: EUBREC_1503.
  L-Serine <=> O-Phospho-L-serine. O-Phospho-L-serine + H2O <=> L-Serine + Orthophosphate (R00582, EC 3.1.3.3). Catalysed by phosphoserine / homoserine phosphotransferase: EUBREC_2971.
  O-Phospho-L-serine <=> 3-Phosphonooxypyruvate. O-Phospho-L-serine + 2-Oxoglutarate <=> 3-Phosphonooxypyruvate + L-Glutamate (R04173, EC 2.6.1.52). Catalysed by phosphoserine aminotransferase: EUBREC_1875.
  L-Cystathionine <=> L-Homocysteine. L-Cystathionine + H2O <=> L-Homocysteine + Ammonia + Pyruvate (R01286, EC 4.4.1.13). Catalysed by cysteine-S-conjugate beta-lyase: EUBREC_2329.
  L-Homocysteine <=> L-Methionine. 5-Methyltetrahydrofolate + L-Homocysteine <=> Tetrahydrofolate + L-Methionine (R00946, EC 2.1.1.13). Catalysed by 5-methyltetrahydrofolate--homocysteine methyltransferase: EUBREC_1436.
  2-(2'-Methylthio)ethylmalic acid <=> 3-(2'-Methylthio)ethylmalic acid (R08620, EC 4.2.1.170). Catalysed by 3-isopropylmalate/(R)-2-methylmalate dehydratase large subunit: EUBREC_1996.
  2-Oxo-5-methylthiopentanoic acid <=> Homomethionine. 2-Oxo-5-methylthiopentanoic acid + L-Amino acid <=> Homomethionine + 2-Oxo acid (R08622, EC 2.6.1.-). Catalysed by branched-chain amino acid aminotransferase: EUBREC_2380.
  D-Glycerate <=> 2-Phospho-D-glycerate. D-Glycerate + ATP <=> 2-Phospho-D-glycerate + ADP (R08572, EC 2.7.1.165). Catalysed by glycerate 2-kinase: EUBREC_0522.
  2-Phospho-D-glycerate <=> Phosphoenolpyruvate. 2-Phospho-D-glycerate <=> Phosphoenolpyruvate + H2O (R00658, EC 4.2.1.11). Catalysed by enolase 1/2/3: EUBREC_2823.
  2-Phospho-D-glycerate <=> 3-Phospho-D-glycerate (R01518, EC 5.4.2.11, 5.4.2.12). Catalysed by 2,3-bisphosphoglycerate-dependent phosphoglycerate mutase: EUBREC_0649; 2,3-bisphosphoglycerate-independent phosphoglycerate mutase: EUBREC_1525.
  Ammonia <=> Carbamoyl phosphate. ATP + Ammonia + HCO3- <=> ADP + Carbamoyl phosphate + H2O (R00150, EC 2.7.2.2). Catalysed by carbamate kinase: EUBREC_2604.
  Ammonia <=> L-Glutamine. L-Glutamine + H2O <=> L-Glutamate + Ammonia (R00256, EC 6.3.5.5). Catalysed by carbamoyl-phosphate synthase large subunit: EUBREC_0732; carbamoyl-phosphate synthase small subunit: EUBREC_0731.
  L-Proline <=> (S)-1-Pyrroline-5-carboxylate. L-Proline + NAD+ <=> (S)-1-Pyrroline-5-carboxylate + NADH + H+ (R01248, EC 1.5.1.2). Catalysed by pyrroline-5-carboxylate reductase: EUBREC_1178.
  L-Proline <=> (S)-1-Pyrroline-5-carboxylate. L-Proline + NADP+ <=> (S)-1-Pyrroline-5-carboxylate + NADPH + H+ (R01251, EC 1.5.1.2). Catalysed by pyrroline-5-carboxylate reductase: EUBREC_1178.
  ATP + Glycerol <=> ADP + sn-Glycerol 3-phosphate (R00847, EC 2.7.1.30). Catalysed by glycerol kinase: EUBREC_2589.
  CDP-diacylglycerol <=> Phosphatidylserine. CDP-diacylglycerol + L-Serine <=> CMP + Phosphatidylserine (R01800, EC 2.7.8.8). Catalysed by CDP-diacylglycerol---serine O-phosphatidyltransferase: EUBREC_2566.
  Phosphatidylserine <=> Phosphatidylethanolamine. Phosphatidylserine <=> Phosphatidylethanolamine + CO2 (R02055, EC 4.1.1.65). Catalysed by phosphatidylserine decarboxylase: EUBREC_2565.
  Phosphatidate <=> CDP-diacylglycerol. CTP + Phosphatidate <=> Diphosphate + CDP-diacylglycerol (R01799, EC 2.7.7.41). Catalysed by phosphatidate cytidylyltransferase: EUBREC_1768.
  Phosphatidate <=> 1-Acyl-sn-glycerol 3-phosphate. Phosphatidate + CoA <=> 1-Acyl-sn-glycerol 3-phosphate + Acyl-CoA (R02241, EC 2.3.1.51). Catalysed by 1-acyl-sn-glycerol-3-phosphate acyltransferase: EUBREC_0547, EUBREC_1703.
  1,2-Diacyl-sn-glycerol <=> Phosphatidate. ATP + 1,2-Diacyl-sn-glycerol <=> ADP + Phosphatidate (R02240, EC 2.7.1.107). Catalysed by diacylglycerol kinase (ATP): EUBREC_0664.
  L-Glutamate 5-semialdehyde <=> L-Glutamyl 5-phosphate. L-Glutamate 5-semialdehyde + Orthophosphate + NADP+ <=> L-Glutamyl 5-phosphate + NADPH + H+ (R03313, EC 1.2.1.41). Catalysed by glutamate-5-semialdehyde dehydrogenase: EUBREC_1651.
  N-Acetyl-L-glutamate 5-semialdehyde <=> N-Acetyl-L-glutamate 5-phosphate. N-Acetyl-L-glutamate 5-semialdehyde + Orthophosphate + NADP+ <=> N-Acetyl-L-glutamate 5-phosphate + NADPH + H+ (R03443, EC 1.2.1.38). Catalysed by N-acetyl-gamma-glutamyl-phosphate reductase: EUBREC_1608.
  S-Adenosylmethioninamine + Putrescine <=> Spermidine. S-Adenosylmethioninamine + Putrescine <=> 5'-Methylthioadenosine + Spermidine (R01920, EC 2.5.1.16). Catalysed by spermidine synthase: EUBREC_3344.
  sn-Glycerol 3-phosphate <=> Glycerone phosphate. sn-Glycerol 3-phosphate + NAD+ <=> Glycerone phosphate + NADH + H+ (R00842, EC 1.1.1.94). Catalysed by glycerol-3-phosphate dehydrogenase (NAD(P)+): EUBREC_2285.
  sn-Glycerol 3-phosphate <=> Glycerone phosphate. sn-Glycerol 3-phosphate + NADP+ <=> Glycerone phosphate + NADPH + H+ (R00844, EC 1.1.1.94). Catalysed by glycerol-3-phosphate dehydrogenase (NAD(P)+): EUBREC_2285.
  sn-Glycerol 3-phosphate <=> Glycerone phosphate. sn-Glycerol 3-phosphate + FAD <=> Glycerone phosphate + FADH2 (R00848, EC 1.1.5.3). Catalysed by glycerol-3-phosphate dehydrogenase: EUBREC_2588.
  sn-Glycerol 3-phosphate <=> 1-Acyl-sn-glycerol 3-phosphate. Acyl phosphate + sn-Glycerol 3-phosphate <=> 1-Acyl-sn-glycerol 3-phosphate + Orthophosphate (R12241, EC 2.3.1.275). Catalysed by acyl phosphate:glycerol-3-phosphate acyltransferase: EUBREC_2008, EUBREC_2286.
  D-Ribulose 5-phosphate <=> D-Xylulose 5-phosphate (R01529, EC 5.1.3.1). Catalysed by ribulose-phosphate 3-epimerase: EUBREC_2337.
  D-Fructose 6-phosphate <=> D-Fructose 1,6-bisphosphate. ATP + D-Fructose 6-phosphate <=> ADP + D-Fructose 1,6-bisphosphate (R00756, EC 2.7.1.11). Catalysed by 6-phosphofructokinase 1: EUBREC_1058; ATP-dependent phosphofructokinase / diphosphate-dependent phosphofructokinase: EUBREC_0327, EUBREC_2314.
  D-Fructose 1,6-bisphosphate <=> Glycerone phosphate + D-Glyceraldehyde 3-phosphate (R01068, EC 4.1.2.13). Catalysed by fructose-bisphosphate aldolase, class II: EUBREC_0700.
  D-Glyceraldehyde 3-phosphate <=> Glycerone phosphate (R01015, EC 5.3.1.1). Catalysed by triosephosphate isomerase (TIM): EUBREC_1524.
  D-Glyceraldehyde 3-phosphate <=> 3-Phospho-D-glyceroyl phosphate. D-Glyceraldehyde 3-phosphate + Orthophosphate + NAD+ <=> 3-Phospho-D-glyceroyl phosphate + NADH + H+ (R01061, EC 1.2.1.12). Catalysed by glyceraldehyde 3-phosphate dehydrogenase (phosphorylating): EUBREC_1522.
  D-Glyceraldehyde 3-phosphate + D-Fructose 6-phosphate <=> D-Erythrose 4-phosphate + D-Xylulose 5-phosphate. D-Fructose 6-phosphate + D-Glyceraldehyde 3-phosphate <=> D-Erythrose 4-phosphate + D-Xylulose 5-phosphate (R01067, EC 2.2.1.1). Catalysed by transketolase: EUBREC_0331, EUBREC_0332, EUBREC_2459, EUBREC_2460.
  D-Glyceraldehyde 3-phosphate + Sedoheptulose 7-phosphate <=> D-Xylulose 5-phosphate + D-Ribose 5-phosphate. Sedoheptulose 7-phosphate + D-Glyceraldehyde 3-phosphate <=> D-Ribose 5-phosphate + D-Xylulose 5-phosphate (R01641, EC 2.2.1.1). Catalysed by transketolase: EUBREC_0331, EUBREC_0332, EUBREC_2459, EUBREC_2460.
  D-Ribose 5-phosphate <=> 5-Phospho-alpha-D-ribose 1-diphosphate. ATP + D-Ribose 5-phosphate <=> AMP + 5-Phospho-alpha-D-ribose 1-diphosphate (R01049, EC 2.7.6.1). Catalysed by ribose-phosphate pyrophosphokinase: EUBREC_0447.
  D-Ribose 5-phosphate <=> D-Ribulose 5-phosphate (R01056, EC 5.3.1.6). Catalysed by ribose 5-phosphate isomerase B: EUBREC_1432.
  D-Glyceraldehyde 3-phosphate + Sedoheptulose 7-phosphate <=> D-Erythrose 4-phosphate + D-Fructose 6-phosphate. Sedoheptulose 7-phosphate + D-Glyceraldehyde 3-phosphate <=> D-Erythrose 4-phosphate + D-Fructose 6-phosphate (R08575, EC 2.2.1.2). Catalysed by transaldolase: EUBREC_2461.
  D-Fructose 6-phosphate <=> D-Fructose 1,6-bisphosphate. D-Fructose 1,6-bisphosphate + H2O <=> D-Fructose 6-phosphate + Orthophosphate (R00762, EC 3.1.3.11). Catalysed by fructose-1,6-bisphosphatase III: EUBREC_0921, EUBREC_1460.
  D-Fructose 6-phosphate <=> D-Fructose 1,6-bisphosphate. Diphosphate + D-Fructose 6-phosphate <=> Orthophosphate + D-Fructose 1,6-bisphosphate (R00764, EC 2.7.1.90). Catalysed by ATP-dependent phosphofructokinase / diphosphate-dependent phosphofructokinase: EUBREC_0327, EUBREC_2314.
  Indole <=> L-Tryptophan. L-Serine + Indole <=> L-Tryptophan + H2O (R00674, EC 4.2.1.20). Catalysed by tryptophan synthase alpha chain: EUBREC_2975; tryptophan synthase beta chain: EUBREC_2976.
  L-Arginine <=> Agmatine. L-Arginine <=> Agmatine + CO2 (R00566, EC 4.1.1.19). Catalysed by arginine decarboxylase: EUBREC_3277, EUBREC_3345.
  Agmatine <=> N-Carbamoylputrescine. Agmatine + H2O <=> N-Carbamoylputrescine + Ammonia (R01416, EC 3.5.3.12). Catalysed by agmatine deiminase: EUBREC_3341.
  Agmatine <=> N1-[(S)-3-amino-3-carboxypropyl]agmatine. N1-[(S)-3-amino-3-carboxypropyl]agmatine + NADP+ + H2O <=> Agmatine + L-Aspartate 4-semialdehyde + NADPH + H+ (R13291, EC 1.5.1.55). Catalysed by carboxyaminopropylagmatine dehydrogenase: EUBREC_3343.
  Prephenate <=> 3-(4-Hydroxyphenyl)pyruvate. Prephenate + NAD+ <=> 3-(4-Hydroxyphenyl)pyruvate + CO2 + NADH + H+ (R01728, EC 1.3.1.12). Catalysed by prephenate dehydrogenase: EUBREC_1979.
  Isocitrate <=> Oxalosuccinate. Isocitrate + NADP+ <=> Oxalosuccinate + NADPH + H+ (R01899, EC 1.1.1.42). Catalysed by isocitrate dehydrogenase: EUBREC_1968.
  Oxalosuccinate <=> 2-Oxoglutarate. Oxalosuccinate <=> 2-Oxoglutarate + CO2 (R00268, EC 1.1.1.42). Catalysed by isocitrate dehydrogenase: EUBREC_1968.
  (S)-Malate <=> Fumarate. (S)-Malate <=> Fumarate + H2O (R01082, EC 4.2.1.2). Catalysed by fumarate hydratase subunit alpha: EUBREC_0007; fumarate hydratase subunit beta: EUBREC_0009.
  D-Glucose 1-phosphate <=> alpha-D-Glucose 6-phosphate (R00959, EC 5.4.2.2). Catalysed by phosphoglucomutase: EUBREC_2615.
  alpha-D-Glucose 6-phosphate <=> beta-D-Glucose 6-phosphate (R02739, EC 5.3.1.9). Catalysed by glucose-6-phosphate isomerase: EUBREC_0228.
  alpha-D-Glucose 6-phosphate <=> beta-D-Fructose 6-phosphate (R02740, EC 5.3.1.9). Catalysed by glucose-6-phosphate isomerase: EUBREC_0228.
  alpha-D-Glucose 6-phosphate <=> D-Fructose 6-phosphate (R13199, EC 5.3.1.9). Catalysed by glucose-6-phosphate isomerase: EUBREC_0228.
  D-Glucose 1-phosphate <=> D-Glucose 6-phosphate (R08639, EC 5.4.2.2). Catalysed by phosphoglucomutase: EUBREC_2615.
  D-Glucose 6-phosphate <=> D-Glucose. ATP + D-Glucose <=> ADP + D-Glucose 6-phosphate (R00299, EC 2.7.1.2). Catalysed by glucokinase: EUBREC_2932.
  D-Glucose 6-phosphate <=> D-Fructose 6-phosphate (R00771, EC 5.3.1.9). Catalysed by glucose-6-phosphate isomerase: EUBREC_0228.
  Starch <=> D-Glucose 1-phosphate. Starch + Orthophosphate <=> Amylose + D-Glucose 1-phosphate (R02111, EC 2.4.1.1). Catalysed by glycogen phosphorylase: EUBREC_1054, EUBREC_2426; 4-alpha-glucanotransferase: EUBREC_0541, EUBREC_1840; pullulanase: EUBREC_1843.
  Starch <=> Maltose + Dextrin. Starch <=> Dextrin + Maltose (R02112, EC 3.2.1.1, 3.2.1.133). Catalysed by alpha-amylase: EUBREC_0546, EUBREC_1081; cyclomaltodextrinase / maltogenic alpha-amylase / neopullulanase: EUBREC_1014, EUBREC_1186, EUBREC_3295.
  Maltodextrin <=> Maltose. Maltodextrin + H2O <=> Maltose (R11262, EC 3.2.1.1, 3.2.1.133). Catalysed by alpha-amylase: EUBREC_0546, EUBREC_1081; cyclomaltodextrinase / maltogenic alpha-amylase / neopullulanase: EUBREC_1014, EUBREC_1186, EUBREC_3295.
  L-Homoserine <=> O-Succinyl-L-homoserine. Succinyl-CoA + L-Homoserine <=> CoA + O-Succinyl-L-homoserine (R01777, EC 2.3.1.46). Catalysed by homoserine O-succinyltransferase/O-acetyltransferase: EUBREC_2217.
  L-Threonine <=> Glycine. L-Threonine <=> Glycine + Acetaldehyde (R00751, EC 4.1.2.48). Catalysed by threonine aldolase: EUBREC_2364.
  L-Threonine <=> 2-Oxobutanoate. L-Threonine <=> 2-Oxobutanoate + Ammonia (R00996, EC 4.3.1.19). Catalysed by threonine dehydratase: EUBREC_1503.
  Penicillin <=> 6-Aminopenicillanate. Penicillin + H2O <=> Carboxylate + 6-Aminopenicillanate (R02170, EC 3.5.1.11). Catalysed by penicillin V amidase: EUBREC_2835.
  Aminofructose 6-phosphate <=> Iminoerythrose 4-phosphate. Aminofructose 6-phosphate + D-Ribose 5-phosphate <=> Iminoerythrose 4-phosphate + Sedoheptulose 7-phosphate (R06590, EC 2.2.1.1). Catalysed by transketolase: EUBREC_0331, EUBREC_0332, EUBREC_2459, EUBREC_2460.
  AMP <=> ADP. ATP + AMP <=> 2 ADP (R00127, EC 2.7.4.3). Catalysed by adenylate kinase: EUBREC_0438.
  IMP <=> 1-(5'-Phosphoribosyl)-5-formamido-4-imidazolecarboxamide. IMP + H2O <=> 1-(5'-Phosphoribosyl)-5-formamido-4-imidazolecarboxamide (R01127, EC 3.5.4.10). Catalysed by phosphoribosylaminoimidazolecarboxamide formyltransferase / IMP cyclohydrolase: EUBREC_1567; IMP cyclohydrolase: EUBREC_1566.
  IMP <=> Xanthosine 5'-phosphate. IMP + NAD+ + H2O <=> Xanthosine 5'-phosphate + NADH + H+ (R01130, EC 1.1.1.205). Catalysed by IMP dehydrogenase: EUBREC_2545.
  Xanthosine 5'-phosphate <=> Xanthine. Xanthosine 5'-phosphate + Diphosphate <=> Xanthine + 5-Phospho-alpha-D-ribose 1-diphosphate (R02142, EC 2.4.2.22, 2.4.2.8). Catalysed by hypoxanthine phosphoribosyltransferase: EUBREC_0534; xanthine phosphoribosyltransferase: EUBREC_1763.
  Xanthosine <=> Xanthine. Xanthosine + Orthophosphate <=> Xanthine + alpha-D-Ribose 1-phosphate (R02297, EC 2.4.2.1). Catalysed by purine-nucleoside phosphorylase: EUBREC_0297.
  L-Asparagine <=> L-Aspartate. ATP + L-Aspartate + Ammonia <=> AMP + Diphosphate + L-Asparagine (R00483, EC 6.3.1.1). Catalysed by aspartate--ammonia ligase: EUBREC_1360.
  Sulfate <=> Adenylyl sulfate. ATP + Sulfate <=> Diphosphate + Adenylyl sulfate (R00529, EC 2.7.7.4). Catalysed by sulfate adenylyltransferase subunit 1: EUBREC_2469; sulfate adenylyltransferase subunit 2: EUBREC_2470.
  L-Asparagine <=> L-Aspartate. ATP + L-Aspartate + L-Glutamine + H2O <=> AMP + Diphosphate + L-Asparagine + L-Glutamate (R00578, EC 6.3.5.4). Catalysed by asparagine synthase (glutamine-hydrolysing): EUBREC_0144.
  (S)-Lactate <=> Pyruvate. (S)-Lactate + NAD+ <=> Pyruvate + NADH + H+ (R00703, EC 1.1.1.27). Catalysed by L-lactate dehydrogenase: EUBREC_2331.
  5-Phosphoribosylamine <=> 5-Phospho-alpha-D-ribose 1-diphosphate. 5-Phosphoribosylamine + Diphosphate + L-Glutamate <=> L-Glutamine + 5-Phospho-alpha-D-ribose 1-diphosphate + H2O (R01072, EC 2.4.2.14). Catalysed by amidophosphoribosyltransferase: EUBREC_1527.
  L-Leucine <=> 4-Methyl-2-oxopentanoate. L-Leucine + 2-Oxoglutarate <=> 4-Methyl-2-oxopentanoate + L-Glutamate (R01090, EC 2.6.1.42). Catalysed by branched-chain amino acid aminotransferase: EUBREC_2380.
  Butanoyl-CoA <=> Crotonoyl-CoA. Butanoyl-CoA + FAD <=> FADH2 + Crotonoyl-CoA (R01175, EC 1.3.8.1). Catalysed by butyryl-CoA dehydrogenase: EUBREC_0735.
  alpha-D-Glucose <=> beta-D-Glucose (R01602, EC 5.1.3.3). Catalysed by aldose 1-epimerase: EUBREC_0351.
  beta-D-Glucose <=> beta-D-Glucose 6-phosphate. ATP + beta-D-Glucose <=> ADP + beta-D-Glucose 6-phosphate (R01600, EC 2.7.1.2). Catalysed by glucokinase: EUBREC_2932.
  alpha-D-Glucose <=> alpha-D-Glucose 6-phosphate. ATP + alpha-D-Glucose <=> ADP + alpha-D-Glucose 6-phosphate (R01786, EC 2.7.1.2). Catalysed by glucokinase: EUBREC_2932.
  N-Acetylornithine <=> N-Acetyl-L-glutamate 5-semialdehyde. N-Acetylornithine + 2-Oxoglutarate <=> N-Acetyl-L-glutamate 5-semialdehyde + L-Glutamate (R02283, EC 2.6.1.11). Catalysed by acetylornithine/N-succinyldiaminopimelate aminotransferase: EUBREC_0097, EUBREC_1611.
  Prunasin <=> Mandelonitrile. Prunasin + H2O <=> Mandelonitrile + D-Glucose (R02558, EC 3.2.1.21). Catalysed by beta-glucosidase: EUBREC_1044, EUBREC_2820, EUBREC_2879.
  Prunasin <=> Amygdalin. Prunasin + D-Glucose <=> Amygdalin + H2O (R02985, EC 3.2.1.21). Catalysed by beta-glucosidase: EUBREC_1044, EUBREC_2820, EUBREC_2879.
  (S)-3-Hydroxybutanoyl-CoA <=> Crotonoyl-CoA. (S)-3-Hydroxybutanoyl-CoA <=> Crotonoyl-CoA + H2O (R03026, EC 4.2.1.150). Catalysed by short-chain-enoyl-CoA hydratase: EUBREC_1017.
  (S)-2-Methylbutanoyl-CoA <=> 2-Methylbut-2-enoyl-CoA. (S)-2-Methylbutanoyl-CoA + Acceptor <=> 2-Methylbut-2-enoyl-CoA + Reduced acceptor (R03172, EC 1.3.8.1). Catalysed by butyryl-CoA dehydrogenase: EUBREC_0735.
  5-Phosphoribosylamine <=> 5'-Phosphoribosylglycinamide. ATP + 5-Phosphoribosylamine + Glycine <=> ADP + Orthophosphate + 5'-Phosphoribosylglycinamide (R04144, EC 6.3.4.13). Catalysed by phosphoribosylamine---glycine ligase: EUBREC_1127.
  5'-Phosphoribosylglycinamide <=> 5'-Phosphoribosyl-N-formylglycinamide. 10-Formyltetrahydrofolate + 5'-Phosphoribosylglycinamide <=> Tetrahydrofolate + 5'-Phosphoribosyl-N-formylglycinamide (R04325, EC 2.1.2.2). Catalysed by phosphoribosylglycinamide formyltransferase 1: EUBREC_1126.
  5'-Phosphoribosyl-N-formylglycinamide <=> 2-(Formamido)-N1-(5'-phosphoribosyl)acetamidine. ATP + 5'-Phosphoribosyl-N-formylglycinamide + L-Glutamine + H2O <=> ADP + Orthophosphate + 2-(Formamido)-N1-(5'-phosphoribosyl)acetamidine + L-Glutamate (R04463, EC 6.3.5.3). Catalysed by phosphoribosylformylglycinamidine synthase: EUBREC_1518.
  2-(Formamido)-N1-(5'-phosphoribosyl)acetamidine <=> Aminoimidazole ribotide. ATP + 2-(Formamido)-N1-(5'-phosphoribosyl)acetamidine <=> ADP + Orthophosphate + Aminoimidazole ribotide (R04208, EC 6.3.3.1). Catalysed by phosphoribosylformylglycinamidine cyclo-ligase: EUBREC_1125.
  5-Carboxyamino-1-(5-phospho-D-ribosyl)imidazole <=> 1-(5-Phospho-D-ribosyl)-5-amino-4-imidazolecarboxylate (R07405, EC 5.4.99.18). Catalysed by 5-(carboxyamino)imidazole ribonucleotide mutase: EUBREC_2465.
  1-(5-Phospho-D-ribosyl)-5-amino-4-imidazolecarboxylate <=> 1-(5'-Phosphoribosyl)-5-amino-4-(N-succinocarboxamide)-imidazole. ATP + 1-(5-Phospho-D-ribosyl)-5-amino-4-imidazolecarboxylate + L-Aspartate <=> ADP + Orthophosphate + 1-(5'-Phosphoribosyl)-5-amino-4-(N-succinocarboxamide)-imidazole (R04591, EC 6.3.2.6). Catalysed by phosphoribosylaminoimidazole-succinocarboxamide synthase: EUBREC_1526.
  1-(5'-Phosphoribosyl)-5-amino-4-(N-succinocarboxamide)-imidazole <=> 1-(5'-Phosphoribosyl)-5-amino-4-imidazolecarboxamide. 1-(5'-Phosphoribosyl)-5-amino-4-(N-succinocarboxamide)-imidazole <=> Fumarate + 1-(5'-Phosphoribosyl)-5-amino-4-imidazolecarboxamide (R04559, EC 4.3.2.2). Catalysed by adenylosuccinate lyase: EUBREC_1528.
  1-(5'-Phosphoribosyl)-5-amino-4-imidazolecarboxamide <=> 1-(5'-Phosphoribosyl)-5-formamido-4-imidazolecarboxamide. 10-Formyltetrahydrofolate + 1-(5'-Phosphoribosyl)-5-amino-4-imidazolecarboxamide <=> Tetrahydrofolate + 1-(5'-Phosphoribosyl)-5-formamido-4-imidazolecarboxamide (R04560, EC 2.1.2.3). Catalysed by phosphoribosylaminoimidazolecarboxamide formyltransferase / IMP cyclohydrolase: EUBREC_1567.
  D-Fructose <=> D-Fructose 6-phosphate. ATP + D-Fructose <=> ADP + D-Fructose 6-phosphate (R00760, EC 2.7.1.4). Catalysed by fructokinase: EUBREC_0258, EUBREC_1413.
  Sucrose <=> D-Fructose. Sucrose + H2O <=> D-Fructose + D-Glucose (R00801, EC 3.2.1.20, 3.2.1.26). Catalysed by alpha-glucosidase: EUBREC_0500, EUBREC_3678; beta-fructofuranosidase: EUBREC_0257, EUBREC_0282.
  Sinigrin-6-phosphate + H2O <=> Allyl isothiocyanate + Sulfate + D-Glucose 6-phosphate (R13792, EC 3.2.1.86). Catalysed by 6-phospho-beta-glucosidase: EUBREC_3687.

Other genes on the map:
  EUBREC_1857: pyruvate, phosphate dikinase [K01006; EC 2.7.9.1]
  EUBREC_0908: Hypothetical protein [K02439; EC 2.8.1.1]
  EUBREC_1498: fatty acid/phospholipid synthesis protein plsX [K03621; EC 2.3.1.274]
  EUBREC_3340: carbon-nitrogen hydrolase family protein [K12251; EC 3.5.1.53]

Modules complete in this genome:
  Lysine biosynthesis, DAP aminotransferase pathway, aspartate => lysine (M00527)
  Valine/isoleucine biosynthesis, pyruvate => valine / 2-oxobutanoate => isoleucine (M00019)
  Cysteine biosynthesis, serine => cysteine (M00021)
  Tryptophan biosynthesis, chorismate => tryptophan (M00023)
  C10-C20 isoprenoid biosynthesis, bacteria (M00364)
  Histidine biosynthesis, PRPP => histidine (M00026)
  Threonine biosynthesis, aspartate => homoserine => threonine (M00018)
  C5 isoprenoid biosynthesis, non-mevalonate pathway (M00096)
  Leucine biosynthesis, 2-oxoisovalerate => 2-oxoisocaproate (M00432)

Related pathways:
  Glycolysis / Gluconeogenesis; Citrate cycle (TCA cycle); Pentose phosphate pathway; Arginine biosynthesis; Purine metabolism; Alanine, aspartate and glutamate metabolism; Glycine, serine and threonine metabolism; Monobactam biosynthesis; Cysteine and methionine metabolism; Valine, leucine and isoleucine degradation; Valine, leucine and isoleucine biosynthesis; Lysine biosynthesis; Carbapenem biosynthesis; Histidine metabolism; Phenylalanine, tyrosine and tryptophan biosynthesis; Novobiocin biosynthesis; Cyanoamino acid metabolism; Starch and sucrose metabolism; Streptomycin biosynthesis; Glycerolipid metabolism; Glycerophospholipid metabolism; Glyoxylate and dicarboxylate metabolism; Butanoate metabolism; Riboflavin metabolism; Pantothenate and CoA biosynthesis; Porphyrin metabolism; Terpenoid backbone biosynthesis; Biosynthesis of various plant secondary metabolites
